One subsystem of bin26.fa_assembly.RAST.mdl (vicru93/Community-scale-metabolic-modelling-in-AD), a genome-scale metabolic model of an organism or community that the file does not name: 6 reactions and 11 genes.
The model file names no subsystems; reactions are grouped by the subsystem or pathway that their identifiers have in BiGG, VMH, KEGG or MetaCyc, so a group may be only a fragment of its pathway.

1. CoA:apo-[acyl-carrier-protein] pantetheinephosphotransferase, EC 2.7.8.-, 2.7.8.7
   CoA + apo-ACP ⇌ Adenosine 3-5-bisphosphate + ACP  (cytosol)
   Genes: bin26.fa_assembly.RAST.CDS.113_mRNA and bin26.fa_assembly.RAST.CDS.113

2. ATP:pantothenate 4'-phosphotransferase, EC 2.7.1.33
   ATP + PAN → ADP + H+ + 4-phosphopantothenate  (cytosol)
   Genes: (bin26.fa_assembly.RAST.CDS.2807 and bin26.fa_assembly.RAST.CDS.2807_mRNA) or (bin26.fa_assembly.RAST.CDS.2673 and bin26.fa_assembly.RAST.CDS.2673_mRNA) or (bin26.fa_assembly.RAST.CDS.2416 and bin26.fa_assembly.RAST.CDS.2416_mRNA)

3. ATP:pantothenate 4'-phosphotransferase, EC 2.7.1.33
   ATP + N-Pantothenoylcysteine → ADP + H+ + (R)-4'-Phosphopantothenoyl-L-cysteine  (cytosol)
   Genes: (bin26.fa_assembly.RAST.CDS.2807 and bin26.fa_assembly.RAST.CDS.2807_mRNA) or (bin26.fa_assembly.RAST.CDS.2416 and bin26.fa_assembly.RAST.CDS.2416_mRNA)

4. ATP:pantothenate 4'-phosphotransferase, EC 2.7.1.33, 2.7.1.34
   ATP + Pantetheine → ADP + H+ + Phosphopantetheine  (cytosol)
   Genes: (bin26.fa_assembly.RAST.CDS.2807 and bin26.fa_assembly.RAST.CDS.2807_mRNA) or (bin26.fa_assembly.RAST.CDS.2673 and bin26.fa_assembly.RAST.CDS.2673_mRNA) or (bin26.fa_assembly.RAST.CDS.2416 and bin26.fa_assembly.RAST.CDS.2416_mRNA)

5. 2,3-Dihydroxy-3-methylbutanoate:NADP+ oxidoreductase (isomerizing), EC 1.1.1.86
   NADPH + H+ + ALCTT ⇌ NADP + 2,3-Dihydroxy-isovalerate  (cytosol)
   Genes: bin26.fa_assembly.RAST.CDS.1095

6. 2,3-Dihydroxy-3-methylbutanoate hydro-lyase, EC 4.2.1.9
   2,3-Dihydroxy-isovalerate → H2O + 3-Methyl-2-oxobutanoate  (cytosol)
   Genes: bin26.fa_assembly.RAST.CDS.1093_mRNA and bin26.fa_assembly.RAST.CDS.1093

Subsystem: Pantothenate and CoA biosynthesis